Cardiolipin Biosynthesis CL(16:1(9Z)/18:0/16:1(9Z)/22:6(4Z,7Z,10Z,13Z,16Z,19Z)) (SMP0077809, PW078825)

Organism: Bos taurus
Category: Metabolic

Description
Cardiolipin (CL) is an important component of the inner mitochondrial membrane where it constitutes about 20% of the total lipid composition. It is essential for the optimal function of numerous enzymes that are involved in mitochondrial energy metabolism. (Wikipedia) Cardiolipin biosynthesis occurs mainly in the mitochondria, but there also exists an alternative synthesis route for CDP-diacylglycerol that takes place in the endoplasmic reticulum. This second route may supplement this pathway. All membrane-localized enzymes are coloured dark green in the image. First, dihydroxyacetone phosphate (or glycerone phosphate) from glycolysis is used by the cytosolic enzyme glycerol-3-phosphate dehydrogenase [NAD(+)] to synthesize sn-glycerol 3-phosphate. Second, the mitochondrial outer membrane enzyme glycerol-3-phosphate acyltransferase esterifies an acyl-group to the sn-1 position of sn-glycerol 3-phosphate to form 1-acyl-sn-glycerol 3-phosphate (lysophosphatidic acid or LPA). Third, the enzyme 1-acyl-sn-glycerol-3-phosphate acyltransferase converts LPA into phosphatidic acid (PA or 1,2-diacyl-sn-glycerol 3-phosphate) by esterifying an acyl-group to the sn-2 position of the glycerol backbone. PA is then transferred to the inner mitochondrial membrane to continue cardiolipin synthesis. Fourth, magnesium-dependent phosphatidate cytidylyltransferase catalyzes the conversion of PA into CDP-diacylglycerol. Fifth, CDP-diacylglycerol--glycerol-3-phosphate 3-phosphatidyltransferase synthesizes phosphatidylglycerophosphate (PGP). Sixth, phosphatidylglycerophosphatase and protein-tyrosine phosphatase dephosphorylates PGP to form phosphatidylglycerol (PG). Last, cardiolipin synthase catalyzes the synthesis of cardiolipin by transferring a phosphatidyl group from a second CDP-diacylglycerol to PG. It requires a divalent metal cation cofactor.

Reactions and transport
1. NADH + Dihydroxyacetone phosphate + Hydrogen Ion => NAD + Glycerol 3-phosphate; catalyst: Glycerol-3-phosphate dehydrogenase [NAD(+)], cytoplasmic (GPD1)
2. Palmitoleyl-CoA + Glycerol 3-phosphate => Coenzyme A + LPA(16:1(9Z)/0:0); catalyst: Dihydroxyacetone phosphate acyltransferase (GNPAT)
3. Stearoyl-CoA + LPA(16:1(9Z)/0:0) => Coenzyme A + PA(16:1(9Z)/18:0); catalyst: 1-acyl-sn-glycerol-3-phosphate acyltransferase delta (AGPAT4)
4. Transport: PA(16:1(9Z)/18:0) [Mitochondrial Outer Membrane] => PA(16:1(9Z)/18:0) [Mitochondrial Inner Membrane]
5. PA(16:1(9Z)/18:0) + Cytidine triphosphate => Pyrophosphate + CDP-DG(16:1(9Z)/18:0); catalyst: Phosphatidate cytidylyltransferase 2 (CDS2); EC 2.7.7.41
6. CDP-DG(16:1(9Z)/18:0) + Glycerol 3-phosphate => PGP(16:1(9Z)/18:0) + Cytidine monophosphate; catalyst: CDP-diacylglycerol--glycerol-3-phosphate 3-phosphatidyltransferase, mitochondrial (PGS1); EC 2.7.8.5
7. PGP(16:1(9Z)/18:0) + Water => PG(16:1(9Z)/18:0) + Phosphate; catalyst: Protein tyrosine phosphatase, mitochondrial 1 (PTPMT1)
8. CDP-DG(16:1(9Z)/22:6(4Z,7Z,10Z,13Z,16Z,19Z)) + PG(16:1(9Z)/18:0) => Cytidine monophosphate + CL(16:1(9Z)/18:0/16:1(9Z)/22:6(4Z,7Z,10Z,13Z,16Z,19Z)); catalyst: CRLS1 protein (CRLS1)

Linked pathways
Glycolysis via Dihydroxyacetone phosphate

Proteins
Glycerol-3-phosphate dehydrogenase [NAD(+)], cytoplasmic (GPD1, Q5EA88); Phosphatidate cytidylyltransferase 2 (CDS2, A0JNC1); Dihydroxyacetone phosphate acyltransferase (GNPAT, A4IF87); CDP-diacylglycerol--glycerol-3-phosphate 3-phosphatidyltransferase, mitochondrial (PGS1, Q2KJ28); CRLS1 protein (CRLS1, A5PJS7); Protein tyrosine phosphatase, mitochondrial 1 (PTPMT1, Q2NKZ7); 1-acyl-sn-glycerol-3-phosphate acyltransferase delta (AGPAT4, Q5E9R2)

Metabolites
CDP-DG(16:1(9Z)/18:0); CDP-DG(16:1(9Z)/22:6(4Z,7Z,10Z,13Z,16Z,19Z)); CL(16:1(9Z)/18:0/16:1(9Z)/22:6(4Z,7Z,10Z,13Z,16Z,19Z)); Coenzyme A; Cytidine monophosphate; Cytidine triphosphate; Dihydroxyacetone phosphate; Glycerol 3-phosphate; Hydrogen Ion; LPA(16:1(9Z)/0:0); NAD; NADH; PA(16:1(9Z)/18:0); PG(16:1(9Z)/18:0); PGP(16:1(9Z)/18:0); Palmitoleyl-CoA; Phosphate; Pyrophosphate; Stearoyl-CoA; Water